PR_RA_Cellulose (itsamit/BovineGut): Cysteine and methionine metabolism
Organism: an organism or community that the file does not name
33 reactions and 40 genes.
The model file names no subsystems; reactions are grouped by the subsystem or pathway that their identifiers have in BiGG, VMH, KEGG or MetaCyc, so a group may be only a fragment of its pathway.

1. acetyl CoA L serine O acetyltransferase (rxn00423_c0ra), EC 2.3.1.30
   Acetyl-CoA + L-Serine -> CoA + O-Acetyl-L-serine  (c0ra)
   Genes: fig|6666666.1104744.peg.2380 or fig|6666666.1104744.peg.2744

2. O3 acetyl L serine hydrogen sulfide 2 amino 2 carboxyethyltransferase (rxn00649_c0ra), EC 2.5.1.47, 2.5.1.65
   H2S + O-Acetyl-L-serine -> Acetate + L-Cysteine  (c0ra)
   Genes: fig|6666666.1104744.peg.88 or fig|6666666.1104744.peg.2106 or fig|6666666.1104744.peg.2042

3. L Cysteine hydrogen sulfide lyase deaminating pyruvate forming (rxn00566_c0ra), EC 4.1.99.1, 4.4.1.1, 4.4.1.28
   H2O + L-Cysteine -> NH3 + Pyruvate + H+ + H2S  (c0ra)
   Genes: fig|6666666.1104744.peg.2629

4. 3-Mercaptopyruvate:cyanide sulfurtransferase (rxn02229_c0ra), EC 2.8.1.2
   Mercaptopyruvate + Sulfite <-> Pyruvate + H2S2O3  (c0ra)
   Genes: fig|6666666.1104744.peg.1836

5. O acetyl L homoserine acetate lyase L homocysteine forming (rxn06078_c0ra)
   O-Acetyl-L-homoserine + H2S2O3 + trdrd -> Acetate + H+ + Sulfite + Homocysteine + trdox  (c0ra)
   Genes: fig|6666666.1104744.peg.2889 or fig|6666666.1104744.peg.675 or fig|6666666.1104744.peg.2802 or fig|6666666.1104744.peg.3182

6. 5 Methyltetrahydropteroyltri L glutamate L homocysteine S methyltransferase (rxn03052_c0ra), EC 2.1.1.14
   Homocysteine + 5-Methyltetrahydropteroyltri-L-glutamate <-> L-Methionine + Tetrahydropteroyltri-L-glutamate  (c0ra)
   Genes: fig|6666666.1104744.peg.2632

7. ATP L methionine S adenosyltransferase (rxn00126_c0ra), EC 2.5.1.6
   H2O + ATP + L-Methionine <-> Phosphate + PPi + S-Adenosyl-L-methionine + H+  (c0ra)
   Genes: fig|6666666.1104744.peg.3320

8. S adenosyl L methionine carboxy lyase 5 deoxy 5 adenosyl3 aminopropylmethylsulfonium forming (rxn00127_c0ra), EC 4.1.1.50
   S-Adenosyl-L-methionine + H+ -> CO2 + S-Adenosylmethioninamine  (c0ra)
   Genes: fig|6666666.1104744.peg.1339

9. S-Adenosylmethioninamine:putrescine 3-aminopropyltransferase (rxn01406_c0ra), EC 2.5.1.16
   S-Adenosylmethioninamine + Putrescine -> Spermidine + H+ + 5-Methylthioadenosine  (c0ra)
   Genes: fig|6666666.1104744.peg.1346

10. Methylthioadenosine methylthioribohydrolase (rxn01021_c0ra), EC 3.2.2.16, 3.2.2.9
   5-Methylthioadenosine + H2O <-> Adenine + 5-Methylthio-D-ribose  (c0ra)
   Genes: (fig|6666666.1104744.peg.3396 or fig|6666666.1104744.peg.1739) and (fig|6666666.1104744.peg.3396 or fig|6666666.1104744.peg.1739)

11. S-Adenosyl-L-homocysteine homocysteinylribohydrolase (rxn00143_c0ra), EC 3.2.2.9
   H2O + S-Adenosyl-homocysteine <-> Adenine + S-Ribosylhomocysteine  (c0ra)
   Genes: (fig|6666666.1104744.peg.1739 or fig|6666666.1104744.peg.3396) and (fig|6666666.1104744.peg.3396 or fig|6666666.1104744.peg.1739)

12. 5-Methyltetrahydrofolate:L-homocysteine S-methyltransferase (rxn00693_c0ra), EC 2.1.1.13
   Homocysteine + 5-Methyltetrahydrofolate <-> L-Methionine + Tetrahydrofolate  (c0ra)
   Genes: fig|6666666.1104744.peg.4027 or fig|6666666.1104744.peg.4028

13. S-Adenosyl-L-homocysteine hydrolase (rxn00141_c0ra), EC 3.3.1.1
   H2O + S-Adenosyl-homocysteine <-> Homocysteine + Adenosine  (c0ra)
   Genes: fig|6666666.1104744.peg.2968 or fig|6666666.1104744.peg.982

14. O4 succinyl L homoserine hydrogen sulfide S 3 amino 3 carboxypropyltransferase (rxn05957_c0ra), EC 2.5.1.-, 2.5.1.48
   O-Succinyl-L-homoserine + H2S -> Succinate + Homocysteine  (c0ra)
   Genes: fig|6666666.1104744.peg.3182 or fig|6666666.1104744.peg.2889 or fig|6666666.1104744.peg.2802 or fig|6666666.1104744.peg.675

15. O acetyl L homoserine hydrogen sulfide S 3 amino 3 carboxypropyltransferase (rxn00952_c0ra), EC 2.5.1.49, 4.2.99.10
   H2S + O-Acetyl-L-homoserine -> Acetate + Homocysteine  (c0ra)
   Genes: fig|6666666.1104744.peg.3182 or fig|6666666.1104744.peg.675 or fig|6666666.1104744.peg.2802 or fig|6666666.1104744.peg.2889

16. Acetyl-CoA:L-homoserine O-acetyltransferase (rxn01303_c0ra), EC 2.3.1.31
   Acetyl-CoA + L-Homoserine -> CoA + O-Acetyl-L-homoserine  (c0ra)
   Genes: fig|6666666.1104744.peg.2242

17. Succinyl-CoA:L-homoserine O-succinyltransferase (rxn01304_c0ra), EC 2.3.1.46
   Succinyl-CoA + L-Homoserine -> CoA + O-Succinyl-L-homoserine  (c0ra)
   Genes: fig|6666666.1104744.peg.2621 or fig|6666666.1104744.peg.2208

18. L-cystathionine L-homocysteine-lyase (deaminating; pyruvate-forming) (rxn15166_c0ra), EC 4.4.1.8
   H2O + (2R)-2-azaniumyl-4-{[(2R)-2-azaniumyl-2-carboxylatoethyl]sulfanyl}butanoate -> NH3 + Pyruvate + Homocysteine  (c0ra)

19. acetyl CoA L serine O acetyltransferase (rxn00423_c0pr), EC 2.3.1.30
   Acetyl-CoA + L-Serine -> CoA + O-Acetyl-L-serine  (c0pr)
   Genes: fig|6666666.670881.peg.1606 or fig|6666666.670881.peg.1648 or fig|6666666.670881.peg.2808

20. O3 acetyl L serine hydrogen sulfide 2 amino 2 carboxyethyltransferase (rxn00649_c0pr), EC 2.5.1.47, 2.5.1.65
   H2S + O-Acetyl-L-serine <-> Acetate + L-Cysteine  (c0pr)
   Genes: fig|6666666.670881.peg.2916

21. O acetyl L homoserine acetate lyase L homocysteine forming (rxn06078_c0pr)
   O-Acetyl-L-homoserine + H2S2O3 + trdrd <-> Acetate + H+ + Sulfite + Homocysteine + trdox  (c0pr)
   Genes: fig|6666666.670881.peg.2232 or fig|6666666.670881.peg.2192 or fig|6666666.670881.peg.2915 or fig|6666666.670881.peg.2469 or fig|6666666.670881.peg.2230

22. O acetyl L homoserine hydrogen sulfide S 3 amino 3 carboxypropyltransferase (rxn00952_c0pr), EC 2.5.1.49, 4.2.99.10
   H2S + O-Acetyl-L-homoserine <-> Acetate + Homocysteine  (c0pr)
   Genes: fig|6666666.670881.peg.2915 or fig|6666666.670881.peg.2230 or fig|6666666.670881.peg.2469 or fig|6666666.670881.peg.2232 or fig|6666666.670881.peg.2192

23. 5-Methyltetrahydrofolate:L-homocysteine S-methyltransferase (rxn00693_c0pr), EC 2.1.1.13
   Homocysteine + 5-Methyltetrahydrofolate <-> L-Methionine + Tetrahydrofolate  (c0pr)
   Genes: fig|6666666.670881.peg.1702 or fig|6666666.670881.peg.831

24. ATP L methionine S adenosyltransferase (rxn00126_c0pr), EC 2.5.1.6
   L-Methionine + H2O + ATP -> Phosphate + PPi + S-Adenosyl-L-methionine + H+  (c0pr)
   Genes: fig|6666666.670881.peg.2404

25. S-adenosyl-L-methionine carboxy-lyase [(5-deoxy-5-adenosyl)(3-aminopropyl)methylsulfonium-forming] (rxn00127_c0pr), EC 4.1.1.50
   S-Adenosyl-L-methionine + H+ -> CO2 + S-Adenosylmethioninamine  (c0pr)

26. S-Adenosylmethioninamine:putrescine 3-aminopropyltransferase (rxn01406_c0pr), EC 2.5.1.16
   S-Adenosylmethioninamine + Putrescine <-> 5-Methylthioadenosine + Spermidine + H+  (c0pr)

27. Methylthioadenosine methylthioribohydrolase (rxn01021_c0pr), EC 3.2.2.16, 3.2.2.9
   5-Methylthioadenosine + H2O <-> Adenine + 5-Methylthio-D-ribose  (c0pr)
   Genes: fig|6666666.670881.peg.124 and fig|6666666.670881.peg.124

28. S-Adenosyl-L-homocysteine homocysteinylribohydrolase (rxn00143_c0pr), EC 3.2.2.9
   H2O + S-Adenosyl-homocysteine <-> Adenine + S-Ribosylhomocysteine  (c0pr)
   Genes: fig|6666666.670881.peg.124 and fig|6666666.670881.peg.124

29. L-methionine methanethiol-lyase (deaminating;2-oxobutanoate-forming) (rxn00456_c0pr), EC 4.4.1.11
   H2O + L-Methionine -> MTTL + NH3 + 2-Oxobutyrate  (c0pr)

30. L-Cysteine hydrogen-sulfide-lyase (deaminating; pyruvate-forming) (rxn00566_c0pr), EC 4.1.99.1, 4.4.1.1, 4.4.1.28
   H2O + L-Cysteine -> NH3 + Pyruvate + H+ + H2S  (c0pr)
   Genes: fig|6666666.618173.peg.2417

31. Succinyl-CoA:L-homoserine O-succinyltransferase (rxn01304_c0pr), EC 2.3.1.46
   Succinyl-CoA + L-Homoserine -> O-Succinyl-L-homoserine + CoA  (c0pr)
   Genes: fig|6666666.670881.peg.624

32. S-Adenosyl-L-homocysteine hydrolase (rxn00141_c0pr), EC 3.3.1.1
   S-Adenosyl-homocysteine + H2O -> Homocysteine + Adenosine  (c0pr)
   Genes: unknown gene

33. Acetyl-CoA:L-homoserine O-acetyltransferase (rxn01303_c0pr), EC 2.3.1.31
   Acetyl-CoA + L-Homoserine -> CoA + O-Acetyl-L-homoserine  (c0pr)
   Genes: fig|6666666.618173.peg.2192

Genes: fig|6666666.1104744.peg.2380, fig|6666666.1104744.peg.2744, fig|6666666.1104744.peg.3396, fig|6666666.1104744.peg.1739, fig|6666666.1104744.peg.88, fig|6666666.1104744.peg.2106, fig|6666666.1104744.peg.2042, fig|6666666.1104744.peg.3182, fig|6666666.1104744.peg.2889, fig|6666666.1104744.peg.2802, fig|6666666.1104744.peg.675, fig|6666666.1104744.peg.2632, fig|6666666.1104744.peg.2629, fig|6666666.1104744.peg.3320, fig|6666666.1104744.peg.1836, fig|6666666.1104744.peg.2242, fig|6666666.1104744.peg.4027, fig|6666666.1104744.peg.4028, fig|6666666.1104744.peg.1346, fig|6666666.1104744.peg.2968, fig|6666666.1104744.peg.982, fig|6666666.1104744.peg.2621, fig|6666666.1104744.peg.2208, fig|6666666.1104744.peg.1339, fig|6666666.670881.peg.1606, fig|6666666.670881.peg.1648, fig|6666666.670881.peg.2808, fig|6666666.670881.peg.124, fig|6666666.670881.peg.2916, fig|6666666.670881.peg.2232, fig|6666666.670881.peg.2192, fig|6666666.670881.peg.2915, fig|6666666.670881.peg.2469, fig|6666666.670881.peg.2230, fig|6666666.670881.peg.2404, fig|6666666.670881.peg.1702, fig|6666666.670881.peg.831, fig|6666666.670881.peg.624, fig|6666666.618173.peg.2417, fig|6666666.618173.peg.2192